Pathway: Mismatch repair - Granulibacter bethesdensis CGDNIH4
KEGG pathway gbs03430
Organism: Granulibacter bethesdensis CGDNIH4 (Prokaryotes > Bacteria > Alphaproteobacteria > Granulibacter)
Derived from the reference map by orthology, which does not show that the pathway is active here.
Class: Genetic Information Processing > Replication and repair

DNA mismatch repair (MMR) is a highly conserved biological pathway that plays a key role in maintaining genomic stability. MMR corrects DNA mismatches generated during DNA replication, thereby preventing mutations from becoming permanent in dividing cells. MMR also suppresses homologous recombination and was recently shown to play a role in DNA damage signaling. Defects in MMR are associated with genome-wide instability, predisposition to certain types of cancer including HNPCC, resistance to certain chemotherapeutic agents, and abnormalities in meiosis and sterility in mammalian systems. The Escherichia coli MMR pathway has been extensively studied and is well characterized. In E. coli, the mismatch-activated MutS-MutL-ATP complex licenses MutH to incise the nearest unmethylated GATC sequence. UvrD and an exonuclease generate a gap. This gap is filled by pol III and DNA ligase. The GATC sites are then methylated by Dam. Several human MMR proteins have been identified based on their homology to E. coli MMR proteins. These include human homologs of MutS and MutL. Although E. coli MutS and MutL proteins are homodimers, human MutS and MutL homologs are heterodimers. The role of hemimethylated dGATC sites as a signal for strand discrimination is not conserved from E. coli to human. Human MMR is presumed to be nick-directed in vivo, and is thought to discriminate daughter and template strands using a strand-specific nick.

Genes
GbCGDNIH4_0416: DNA mismatch repair protein mutS [K03555]
GbCGDNIH4_0463: DNA mismatch repair protein mutL [K03572]
GbCGDNIH4_0207: DNA helicase II [K03657; EC 5.6.2.4]
GbCGDNIH4_2298: Exodeoxyribonuclease VII large subunit [K03601; EC 3.1.11.6]
GbCGDNIH4_0219: Exodeoxyribonuclease VII small subunit [K03602; EC 3.1.11.6]
GbCGDNIH4_1400: Single-stranded-DNA-specific exonuclease recJ [K07462; EC 3.1.-.-]
GbCGDNIH4_1220: Single-strand DNA binding protein [K03111]
GbCGDNIH4_1280: DNA polymerase III alpha subunit [K02337; EC 2.7.7.7]
GbCGDNIH4_0319: DNA polymerase III, beta chain [K02338; EC 2.7.7.7]
GbCGDNIH4_0261: DNA polymerase III subunit gamma/tau [K02343; EC 2.7.7.7]
GbCGDNIH4_0007: DNA polymerase III, delta subunit [K02340; EC 2.7.7.7]
GbCGDNIH4_1076: DNA polymerase III, delta' subunit [K02341; EC 2.7.7.7]
GbCGDNIH4_2142: DNA polymerase III, epsilon chain [K02342; EC 2.7.7.7]
GbCGDNIH4_2203: DNA polymerase III, chi subunit [K02339; EC 2.7.7.7]
GbCGDNIH4_0419: NAD-dependent DNA ligase [K01972; EC 6.5.1.2]
